A KEGG organism pathway
Organism: Pseudomonas putida DLL-E4 (Prokaryotes > Bacteria > other Gammaproteobacteria > Pseudomonas)
Projected from a reference pathway through KEGG orthologs, so not all of it need apply to this organism.

## Reaction sequence 1 (genes listed for only part of it)
1) Triacylglycerol => 1,2-Diacyl-sn-glycerol. Triacylglycerol + H2O <=> 1,2-Diacyl-sn-glycerol + Fatty acid (R02250, EC 3.1.1.3). Catalysed by triacylglycerol lipase: DW66_5091.
2) 1,2-Diacyl-sn-glycerol => 1-Acylglycerol. 1,2-Diacyl-sn-glycerol + H2O <=> 1-Acylglycerol + Fatty acid (R02687, EC 3.1.1.3). Catalysed by triacylglycerol lipase: DW66_5091.
3) 1-Acylglycerol => Glycerol. Reaction R01351. No gene is listed for this step.

## Further reactions
* sn-Glycerol 3-phosphate => 1-Acyl-sn-glycerol 3-phosphate. sn-Glycerol 3-phosphate + Acyl-CoA <=> 1-Acyl-sn-glycerol 3-phosphate + CoA (R00851, EC 2.3.1.15). Catalysed by glycerol-3-phosphate O-acyltransferase: DW66_1120, DW66_1454.
* 1-Acyl-sn-glycerol 3-phosphate => Phosphatidate. Phosphatidate + CoA <=> 1-Acyl-sn-glycerol 3-phosphate + Acyl-CoA (R02241, EC 2.3.1.51). Catalysed by 1-acyl-sn-glycerol-3-phosphate acyltransferase: DW66_0033, DW66_1772.
* Glycerol => sn-Glycerol 3-phosphate. ATP + Glycerol <=> ADP + sn-Glycerol 3-phosphate (R00847, EC 2.7.1.30). Catalysed by glycerol kinase: DW66_4571.
* Acyl phosphate + sn-Glycerol 3-phosphate => 1-Acyl-sn-glycerol 3-phosphate. Acyl phosphate + sn-Glycerol 3-phosphate <=> 1-Acyl-sn-glycerol 3-phosphate + Orthophosphate (R12241, EC 2.3.1.275). Catalysed by acyl phosphate:glycerol-3-phosphate acyltransferase: DW66_0400.
* 1,2-Diacyl-sn-glycerol => Phosphatidate. ATP + 1,2-Diacyl-sn-glycerol <=> ADP + Phosphatidate (R02240, EC 2.7.1.107). Catalysed by diacylglycerol kinase (ATP): DW66_1211, DW66_1573.
* Glycerol <=> Glycerone. Glycerol + NAD+ <=> Glycerone + NADH + H+ (R01034, EC 1.1.1.6). Catalysed by glycerol dehydrogenase: DW66_2496, DW66_2499.
* D-Glyceraldehyde <=> D-Glycerate. D-Glyceraldehyde + NAD+ + H2O <=> D-Glycerate + NADH + H+ (R01752, EC 1.2.1.3). Catalysed by aldehyde dehydrogenase (NAD+): DW66_3459, DW66_3578, DW66_3595.
* D-Glycerate => 2-Phospho-D-glycerate. D-Glycerate + ATP <=> 2-Phospho-D-glycerate + ADP (R08572, EC 2.7.1.165). Catalysed by glycerate 2-kinase: DW66_3006; glycerate 2-kinase: DW66_4132.
* Glycerol <=> D-Glyceraldehyde. Glycerol + NADP+ <=> D-Glyceraldehyde + NADPH + H+ (R01041, EC 1.1.1.2). Catalysed by alcohol dehydrogenase (NADP+): DW66_3719.
* Acyl-[acyl-carrier protein] => Acyl phosphate. Acyl-[acyl-carrier protein] + Orthophosphate <=> Acyl phosphate + Acyl-carrier protein (R12240, EC 2.3.1.274). Catalysed by phosphate acyltransferase: DW66_1832.

The pathway described above: Glycerolipid metabolism - Pseudomonas putida DLL-E4
KEGG pathway ppud00561
Class: Metabolism > Lipid metabolism
